# Cardiolipin Biosynthesis CL(i-13:0/a-15:0/i-20:0/a-15:0) (SMP0055840, PW056757)

Organism: Homo sapiens
Category: Disease

## Summary
Cardiolipin (CL) is an important component of the inner mitochondrial membrane where it constitutes about 20% of the total lipid composition. It is essential for the optimal function of numerous enzymes that are involved in mitochondrial energy metabolism. (Wikipedia) Cardiolipin biosynthesis occurs mainly in the mitochondria, but there also exists an alternative synthesis route for CDP-diacylglycerol that takes place in the endoplasmic reticulum. This second route may supplement this pathway. All membrane-localized enzymes are coloured dark green in the image. First, dihydroxyacetone phosphate (or glycerone phosphate) from glycolysis is used by the cytosolic enzyme glycerol-3-phosphate dehydrogenase [NAD(+)] to synthesize sn-glycerol 3-phosphate. Second, the mitochondrial outer membrane enzyme glycerol-3-phosphate acyltransferase esterifies an acyl-group to the sn-1 position of sn-glycerol 3-phosphate to form 1-acyl-sn-glycerol 3-phosphate (lysophosphatidic acid or LPA). Third, the enzyme 1-acyl-sn-glycerol-3-phosphate acyltransferase converts LPA into phosphatidic acid (PA or 1,2-diacyl-sn-glycerol 3-phosphate) by esterifying an acyl-group to the sn-2 position of the glycerol backbone. PA is then transferred to the inner mitochondrial membrane to continue cardiolipin synthesis. Fourth, magnesium-dependent phosphatidate cytidylyltransferase catalyzes the conversion of PA into CDP-diacylglycerol. Fifth, CDP-diacylglycerol--glycerol-3-phosphate 3-phosphatidyltransferase synthesizes phosphatidylglycerophosphate (PGP). Sixth, phosphatidylglycerophosphatase and protein-tyrosine phosphatase dephosphorylates PGP to form phosphatidylglycerol (PG). Last, cardiolipin synthase catalyzes the synthesis of cardiolipin by transferring a phosphatidyl group from a second CDP-diacylglycerol to PG. It requires a divalent metal cation cofactor. Newly synthesized cardiolipins undergo remodeling, a process carried out by the enzyme tafazzin. A mutated tafazzin gene disrupts this post-synthetic remodeling and causes Barth syndrome (BTHS), an X-linked human disease (PMID: 16973164). BTHS patients seem to lack acyl specificity and consequently, many potential cardiolipin species can exist (PMID: 16226238).

## Proteins
Phosphatidate cytidylyltransferase 2 (CDS2, O95674); Cardiolipin synthase (CRLS1, Q9UJA2); CDP-diacylglycerol--glycerol-3-phosphate 3-phosphatidyltransferase, mitochondrial (PGS1, Q32NB8); Glycerol-3-phosphate acyltransferase 1, mitochondrial (GPAM, Q9HCL2); Glycerol-3-phosphate dehydrogenase [NAD(+)], cytoplasmic (GPD1, P21695); Phosphatidylglycerophosphatase and protein-tyrosine phosphatase 1 (PTPMT1, Q8WUK0); 1-acyl-sn-glycerol-3-phosphate acyltransferase epsilon (AGPAT5, Q9NUQ2)

## Metabolites
Anteisopentadecanoyl-CoA; CDP-DG(i-13:0/a-15:0); CDP-DG(i-20:0/a-15:0); CL(i-13:0/a-15:0/i-20:0/a-15:0); Coenzyme A; Cytidine monophosphate; Cytidine triphosphate; Dihydroxyacetone phosphate; Glycerol 3-phosphate; Hydrogen Ion; Isotridecanoyl-CoA; LPA(i-13:0/0:0); NAD; NADH; PA(i-13:0/a-15:0); PG(i-13:0/a-15:0); PGP(i-13:0/a-15:0); Phosphate; Pyrophosphate; Water

## Steps
1. NADH + Dihydroxyacetone phosphate + Hydrogen Ion => NAD + Glycerol 3-phosphate; catalysed by Glycerol-3-phosphate dehydrogenase [NAD(+)], cytoplasmic (GPD1)
2. Isotridecanoyl-CoA + Glycerol 3-phosphate => Coenzyme A + LPA(i-13:0/0:0); catalysed by Glycerol-3-phosphate acyltransferase 1, mitochondrial (GPAM)
3. LPA(i-13:0/0:0) + Anteisopentadecanoyl-CoA => Coenzyme A + PA(i-13:0/a-15:0); catalysed by 1-acyl-sn-glycerol-3-phosphate acyltransferase epsilon (AGPAT5)
4. Cytidine triphosphate + PA(i-13:0/a-15:0) => CDP-DG(i-13:0/a-15:0) + Pyrophosphate; catalysed by Phosphatidate cytidylyltransferase 2 (CDS2); EC 2.7.7.41
5. CDP-DG(i-13:0/a-15:0) + Glycerol 3-phosphate => PGP(i-13:0/a-15:0) + Cytidine monophosphate; catalysed by CDP-diacylglycerol--glycerol-3-phosphate 3-phosphatidyltransferase, mitochondrial (PGS1); EC 2.7.8.5
6. PGP(i-13:0/a-15:0) + Water => PG(i-13:0/a-15:0) + Phosphate; catalysed by Phosphatidylglycerophosphatase and protein-tyrosine phosphatase 1 (PTPMT1)
7. CDP-DG(i-20:0/a-15:0) + PG(i-13:0/a-15:0) => Cytidine monophosphate + CL(i-13:0/a-15:0/i-20:0/a-15:0); catalysed by Cardiolipin synthase (CRLS1)

## Linked pathways
Glycolysis via Dihydroxyacetone phosphate

## References
PMID 16678169, PMID 21173190, PMID 22409430, PMID 18238778, PMID 16460752, PMID 24549054, PMID 7772607, PMID 14702039, PMID 17974005